Biotin metabolism - Vibrio vulnificus MO6-24/O
KEGG pathway vvm00780
Organism: Vibrio vulnificus MO6-24/O (Prokaryotes > Bacteria > other Gammaproteobacteria > Vibrio)
Genes are placed on KEGG's reference pathway by orthology. The organism may not use every step.
Only part of this genome's gene assignments is listed here.
Class: Metabolism > Metabolism of cofactors and vitamins

## Biotin biosynthesis, pimeloyl-ACP/CoA => biotin (module M00123, complete in this genome)
(1) Pimeloyl-[acyl-carrier protein] => 8-Amino-7-oxononanoate. Pimeloyl-[acyl-carrier protein] + L-Alanine <=> 8-Amino-7-oxononanoate + Acyl-carrier protein + CO2 (R10124, EC 2.3.1.47). Catalysed by 8-amino-7-oxononanoate synthase: VVMO6_01885.
(2) New starting compound: Pimeloyl-CoA => 8-Amino-7-oxononanoate. Pimeloyl-CoA + L-Alanine <=> 8-Amino-7-oxononanoate + CoA + CO2 (R03210, EC 2.3.1.47). Catalysed by 8-amino-7-oxononanoate synthase: VVMO6_01885.
(3) 8-Amino-7-oxononanoate => 7,8-Diaminononanoate. S-Adenosyl-L-methionine + 8-Amino-7-oxononanoate <=> S-Adenosyl-4-methylthio-2-oxobutanoate + 7,8-Diaminononanoate (R03231, EC 2.6.1.62). Catalysed by adenosylmethionine---8-amino-7-oxononanoate aminotransferase: VVMO6_01887.
(4) 7,8-Diaminononanoate => Dethiobiotin. ATP + 7,8-Diaminononanoate + CO2 <=> ADP + Orthophosphate + Dethiobiotin (R03182, EC 6.3.3.3). Catalysed by dethiobiotin synthetase: VVMO6_01883.
(5) Dethiobiotin => Biotin. Dethiobiotin + Sulfur donor + 2 S-Adenosyl-L-methionine + 2 e- + 2 H+ <=> Biotin + 2 L-Methionine + 2 5'-Deoxyadenosine (R01078, EC 2.8.1.6). Catalysed by biotin synthase: VVMO6_01886.

## Pimeloyl-ACP biosynthesis, BioC-BioH pathway, malonyl-ACP => pimeloyl-ACP (module M00572, partly present)
(1) Malonyl-[acyl-carrier protein] => Malonyl-[acp] methyl ester. S-Adenosyl-L-methionine + Malonyl-[acyl-carrier protein] <=> S-Adenosyl-L-homocysteine + Malonyl-[acp] methyl ester (R09543, EC 2.1.1.197). Catalysed by malonyl-CoA O-methyltransferase: VVMO6_01884.
(2) Malonyl-[acp] methyl ester => 3-Ketoglutaryl-[acp] methyl ester. Malonyl-[acp] methyl ester + Malonyl-[acyl-carrier protein] <=> 3-Ketoglutaryl-[acp] methyl ester + CO2 + Acyl-carrier protein (R10115, EC 2.3.1.179, 2.3.1.41). Catalysed by 3-oxoacyl-[acyl-carrier-protein] synthase I: VVMO6_00870, VVMO6_02158; 3-oxoacyl-[acyl-carrier-protein] synthase II: VVMO6_01940, VVMO6_02161.
(3) 3-Ketoglutaryl-[acp] methyl ester => 3-Hydroxyglutaryl-[acp] methyl ester. 3-Ketoglutaryl-[acp] methyl ester + NADPH + H+ <=> 3-Hydroxyglutaryl-[acp] methyl ester + NADP+ (R10116, EC 1.1.1.100). Catalysed by 3-oxoacyl-[acyl-carrier protein] reductase: VVMO6_01942, VVMO6_02160, VVMO6_03953.
(4) 3-Hydroxyglutaryl-[acp] methyl ester => Enoylglutaryl-[acp] methyl ester. 3-Hydroxyglutaryl-[acp] methyl ester <=> Enoylglutaryl-[acp] methyl ester + H2O (R10117, EC 4.2.1.59). Catalysed by 3-hydroxyacyl-[acyl-carrier-protein] dehydratase: VVMO6_00757.
(5) Enoylglutaryl-[acp] methyl ester => Glutaryl-[acp] methyl ester. Reaction R10118.
(6) Glutaryl-[acp] methyl ester => 3-Ketopimeloyl-[acp] methyl ester. Glutaryl-[acp] methyl ester + Malonyl-[acyl-carrier protein] <=> 3-Ketopimeloyl-[acp] methyl ester + CO2 + Acyl-carrier protein (R10119, EC 2.3.1.179, 2.3.1.41). Catalysed by 3-oxoacyl-[acyl-carrier-protein] synthase I: VVMO6_00870, VVMO6_02158; 3-oxoacyl-[acyl-carrier-protein] synthase II: VVMO6_01940, VVMO6_02161.
(7) 3-Ketopimeloyl-[acp] methyl ester => 3-Hydroxypimeloyl-[acp] methyl ester. 3-Ketopimeloyl-[acp] methyl ester + NADPH + H+ <=> 3-Hydroxypimeloyl-[acp] methyl ester + NADP+ (R10120, EC 1.1.1.100). Catalysed by 3-oxoacyl-[acyl-carrier protein] reductase: VVMO6_01942, VVMO6_02160, VVMO6_03953.
(8) 3-Hydroxypimeloyl-[acp] methyl ester => Enoylpimeloyl-[acp] methyl ester. 3-Hydroxypimeloyl-[acp] methyl ester <=> Enoylpimeloyl-[acp] methyl ester + H2O (R10121, EC 4.2.1.59). Catalysed by 3-hydroxyacyl-[acyl-carrier-protein] dehydratase: VVMO6_00757.
(9) Enoylpimeloyl-[acp] methyl ester => Pimeloyl-[acyl-carrier protein] methyl ester. Reaction R10122.
(10) Pimeloyl-[acyl-carrier protein] methyl ester => Pimeloyl-[acyl-carrier protein]. Pimeloyl-[acyl-carrier protein] methyl ester + H2O <=> Pimeloyl-[acyl-carrier protein] + Methanol (R09725, EC 3.1.1.85). Catalysed by pimeloyl-[acyl-carrier protein] methyl ester esterase: VVMO6_02855.

## Further reactions
- 8-Amino-7-(carboxyamino)nonanoate => Dethiobiotin. 8-Amino-7-(carboxyamino)nonanoate + ATP <=> Dethiobiotin + ADP + Orthophosphate (R12934, EC 6.3.3.3). Catalysed by dethiobiotin synthetase: VVMO6_01883.
- Biotin => Biotinyl-5'-AMP. ATP + Biotin <=> Diphosphate + Biotinyl-5'-AMP (R01074, EC 6.3.4.15). Catalysed by BirA family transcriptional regulator, biotin operon repressor / biotin---[acetyl-CoA-carboxylase] ligase: VVMO6_00155.
- Biotinyl-5'-AMP => Holo-[carboxylase]. Biotinyl-5'-AMP + Apo-[carboxylase] <=> AMP + Holo-[carboxylase] (R05145, EC 6.3.4.15). Catalysed by BirA family transcriptional regulator, biotin operon repressor / biotin---[acetyl-CoA-carboxylase] ligase: VVMO6_00155.

## Modules complete in this genome
- Biotin biosynthesis, pimeloyl-ACP/CoA => biotin (M00123)
